Valine, leucine and isoleucine biosynthesis in an organism or community that the file does not name
Subsystem of iJV803_M_album_BG8_GEM (juanvillada/iJV803), a genome-scale metabolic model of an organism or community that the file does not name. It holds 10 reactions and 6 genes.
The model file names no subsystems; reactions are grouped by the subsystem or pathway that their identifiers have in BiGG, VMH, KEGG or MetaCyc, so a group may be only a fragment of its pathway.

1. (S)-2-Aceto-2-hydroxybutanoate:NADP+ oxidoreductase (isomerizing) (rxn03436_c), EC 1.1.1.86, 5.4.99.3
   2-Aceto-2-hydroxybutanoate-c <-> R-3-Hydroxy-3-methyl-2-oxopentanoate-c  (cytosol)
   Genes: Malb_1575 or Malb_1575

2. (R)-2,3-Dihydroxy-3-methylpentanoate:NADP+ oxidoreductase (rxn03435_c), EC 1.1.1.86
   NADP-c + 2-3-Dihydroxy-3-methylvalerate-c <-> H-e + NADPH-c + R-3-Hydroxy-3-methyl-2-oxopentanoate-c  (cytosol)
   Genes: Malb_1575 or Malb_1575

3. 3-Isopropylmalate:NAD+ oxidoreductase (rxn03062_c), EC 1.1.1.85
   NAD-c + 3-Isopropylmalate-c <-> H-e + NADH-c + 2-isopropyl-3-oxosuccinate-c  (cytosol)
   Genes: Malb_4 or Malb_4

4. 2-Oxo-4-methyl-3-carboxypentanoate decarboxylation (rxn01208_c)
   H-e + 2-isopropyl-3-oxosuccinate-c -> CO2-e + 4MOP-c  (cytosol)
   Genes: Malb_4

5. rxn00735 (rxn00735_c), EC 1.1.1.85
   NADH-c + CO2-e + 2-Oxobutyrate-c <-> NAD-c + D-erythro-3-Methylmalate-c  (cytosol)
   Genes: Malb_4

6. (R)-2,3-Dihydroxy-3-methylbutanoate:NADP+ oxidoreductase (rxn03068_c), EC 1.1.1.86
   NADP-c + 2-3-Dihydroxy-isovalerate-c <-> H-e + NADPH-c + 2-Oxo-3-hydroxyisovalerate-c  (cytosol)
   Genes: Malb_1575 or Malb_1575

7. 3-Isopropylmalate hydro-lyase (rxn02811_c), EC 4.2.1.33
   3-Isopropylmalate-c <-> H2O-e + 2-Isopropylmaleate-c  (cytosol)
   Genes: Malb_1805 or Malb_1656 or (Malb_1656 and Malb_1805)

8. 2-Isopropylmalate hydro-lyase (rxn02789_c), EC 4.2.1.33
   2-Isopropylmalate-c <-> H2O-e + 2-Isopropylmaleate-c  (cytosol)
   Genes: Malb_1805 or Malb_1656 or (Malb_1656 and Malb_1805)

9. 3-Carboxy-3-hydroxy-4-methylpentanoate 3-methyl-2-oxobutanoate-lyase (rxn00902_c), EC 2.3.3.13, 4.1.3.12
   H2O-e + Acetyl-CoA-c + 3-Methyl-2-oxobutanoate-c -> H-e + CoA-c + 2-Isopropylmalate-c  (cytosol)
   Genes: Malb_2110

10. (R)-2,3-Dihydroxy-3-methylpentanoate hydro-lyase (rxn03437_c), EC 4.2.1.9
   2-3-Dihydroxy-3-methylvalerate-c -> H2O-e + 3MOP-c  (cytosol)
   Genes: Malb_1322

Genes: Malb_2110, Malb_1575, Malb_1805, Malb_1656, Malb_4, Malb_1322